Sulfur metabolism in Novosphingobium aromaticivorans DSM 12444
Subsystem of KBase model GCF_000013325.1, a genome-scale metabolic model of Novosphingobium aromaticivorans DSM 12444. It holds 4 reactions and 3 genes.
The model file names no subsystems; reactions are grouped by the subsystem or pathway that their identifiers have in BiGG, VMH, KEGG or MetaCyc, so a group may be only a fragment of its pathway.

reaction | equation | compartment | EC | gene rule | PMID
AMP,sulfite:thioredoxin-disulfide oxidoreductase(adenosine-5'-phosphosulfate-forming) | APS + trdrd → AMP + H+ + Sulfite + trdox | cytosol | 1.8.4.10 | SARO_RS12905 | -
hydrogen-sulfide:NADP+ oxidoreductase | 3 H2O + 3 NADP + H2S ⇌ 3 NADPH + 3 H+ + Sulfite | cytosol | 1.8.1.2, 1.8.2.2 | SARO_RS12895 | -
adenosine 3',5'-bisphosphate,sulfite:oxidized-thioredoxin oxidoreductase (3'-phosphoadenosine-5'-phosphosulfate -forming) | 3-phosphoadenylylsulfate + trdrd → Adenosine 3-5-bisphosphate + H+ + Sulfite + trdox | cytosol | 1.8.4.8 | SARO_RS12905 | -
FMNH2-dependent monooxygenase (methanesulfonate) | O2 + FMNH2 + methanesulfonate → H2O + FMN + Formaldehyde + H+ + Sulfite | cytosol | 1.14.14.34 | SARO_RS12295 | -

Genes: SARO_RS12905, SARO_RS12295, SARO_RS12895